SRR9206303.asm1 (Gibbons-Lab/2021_microbiome_course_data): Valine, leucine and isoleucine degradation
Organism: an organism or community that the file does not name
6 reactions and 3 genes.
The model file names no subsystems; reactions are grouped by the subsystem or pathway that their identifiers have in BiGG, VMH, KEGG or MetaCyc, so a group may be only a fragment of its pathway.

reaction | equation | compartment | EC | gene rule | PMID
ECOAH9ir: 2 Methylprop 2 enoyl CoA  2 Methylbut 2 enoyl CoA | Trans-2-Methylbut-2-enoyl-CoA + H2O → (S)-3-Hydroxy-2-methylbutyryl-CoA | cytosol | 4.2.1.17 | - | -
HACD9: 3 hydroxyacyl CoA dehydrogenase  2 Methylacetoacetyl CoA | (S)-3-Hydroxy-2-methylbutyryl-CoA + Nicotinamide adenine dinucleotide ⇌ 2-Methyl-3-acetoacetyl-CoA + H+ + Nicotinamide adenine dinucleotide - reduced | cytosol | 1.1.1.178, 1.1.1.35 | k141_67_57 | -
MACCOAT: 2-Methylacetyl-CoA thiolase | 2-Methyl-3-acetoacetyl-CoA + Coenzyme A → Acetyl-CoA + Propanoyl-CoA | cytosol | 2.3.1.16, 2.3.1.9 | - | -
OIVD1r: 2-oxoisovalerate dehydrogenase (acylating; 4-methyl-2-oxopentaoate) | 4-Methyl-2-oxopentanoate + Coenzyme A + Nicotinamide adenine dinucleotide ⇌ CO2 + Isovaleryl-CoA + Nicotinamide adenine dinucleotide - reduced | cytosol | 1.2.1.25 | k141_25_1 or k141_42_120 | -
OIVD2: 2-oxoisovalerate dehydrogenase (acylating; 3-methyl-2-oxobutanoate) | 3-Methyl-2-oxobutanoate + Coenzyme A + Nicotinamide adenine dinucleotide → CO2 + Isobutyryl-CoA + Nicotinamide adenine dinucleotide - reduced | cytosol | 1.2.1.25 | k141_25_1 or k141_42_120 | -
OIVD3: 2-oxoisovalerate dehydrogenase (acylating; 3-methyl-2-oxopentanoate) | (S)-3-Methyl-2-oxopentanoate + Coenzyme A + Nicotinamide adenine dinucleotide → 2-Methylbutanoyl-CoA + CO2 + Nicotinamide adenine dinucleotide - reduced | cytosol | 1.2.1.25 | k141_25_1 or k141_42_120 | -